Pathway: Degradation of aromatic compounds - Pandoraea oxalativorans
KEGG pathway pox01220
Organism: Pandoraea oxalativorans (Prokaryotes > Bacteria > Betaproteobacteria > Pandoraea)
The steps and any description are KEGG's general ones. This genome's genes are matched to them by orthology.
Class: Pathway map

Catechol meta-cleavage, catechol => acetyl-CoA / 4-methylcatechol => propanoyl-CoA (module M00569, partly present)
(1) Catechol => 2-Hydroxymuconate semialdehyde. Reaction R00816. No gene is listed for this step.
(2) 2-Hydroxymuconate semialdehyde => 2-Hydroxymuconate. 2-Hydroxymuconate semialdehyde + NAD+ + H2O <=> 2-Hydroxymuconate + NADH + H+ (R02762, EC 1.2.1.85). Catalysed by aminomuconate-semialdehyde/2-hydroxymuconate-6-semialdehyde dehydrogenase: MB84_07750, MB84_21810.
(3) 2-Hydroxymuconate <=> gamma-Oxalocrotonate (R03966, EC 5.3.2.6). Catalysed by 4-oxalocrotonate tautomerase: MB84_00905, MB84_10215, MB84_14375, MB84_17225, MB84_20955, MB84_23810.
(4) gamma-Oxalocrotonate => 2-Hydroxy-2,4-pentadienoate. gamma-Oxalocrotonate <=> 2-Hydroxy-2,4-pentadienoate + CO2 (R02602, EC 4.1.1.77). Catalysed by 2-oxo-3-hexenedioate decarboxylase: MB84_10225.
(5) 2-Hydroxy-2,4-pentadienoate => 4-Hydroxy-2-oxopentanoate. 2-Hydroxy-2,4-pentadienoate + H2O <=> 4-Hydroxy-2-oxopentanoate (R02601, EC 4.2.1.80). Catalysed by 2-keto-4-pentenoate hydratase: MB84_08005, MB84_10220, MB84_12225.
(6) 4-Hydroxy-2-oxopentanoate => Pyruvate + Acetaldehyde. Acetaldehyde + Pyruvate <=> 4-Hydroxy-2-oxopentanoate (R00750, EC 4.1.3.39). Catalysed by 4-hydroxy 2-oxovalerate aldolase: MB84_11830.
(7) Acetaldehyde => Acetyl-CoA. Acetaldehyde + CoA + NAD+ <=> Acetyl-CoA + NADH + H+ (R00228, EC 1.2.1.10). Catalysed by acetaldehyde dehydrogenase: MB84_11825.
(8) New starting compound: 4-Methylcatechol => 2-Hydroxy-5-methyl-cis,cis-muconic semialdehyde. Reaction R05295. No gene is listed for this step.
(9) 2-Hydroxy-5-methyl-cis,cis-muconic semialdehyde => 2-Hydroxy-5-methyl-cis,cis-muconate. 2-Hydroxy-5-methyl-cis,cis-muconic semialdehyde + NAD+ + H2O <=> 2-Hydroxy-5-methyl-cis,cis-muconate + NADH + H+ (R05353, EC 1.2.1.85). Catalysed by aminomuconate-semialdehyde/2-hydroxymuconate-6-semialdehyde dehydrogenase: MB84_07750, MB84_21810.
(10) 2-Hydroxy-5-methyl-cis,cis-muconate <=> 2-Oxo-5-methyl-cis-muconate (R05389, EC 5.3.2.6). Catalysed by 4-oxalocrotonate tautomerase: MB84_00905, MB84_10215, MB84_14375, MB84_17225, MB84_20955, MB84_23810.
(11) 2-Oxo-5-methyl-cis-muconate => 2-Hydroxy-cis-hex-2,4-dienoate. 2-Oxo-5-methyl-cis-muconate <=> 2-Hydroxy-cis-hex-2,4-dienoate + CO2 (R05374, EC 4.1.1.77). Catalysed by 2-oxo-3-hexenedioate decarboxylase: MB84_10225.
(12) 2-Hydroxy-cis-hex-2,4-dienoate => 4-Hydroxy-2-oxohexanoic acid. Reaction R05864. No gene is listed for this step.
(13) 4-Hydroxy-2-oxohexanoic acid => Pyruvate + Propanal. Reaction R05298. No gene is listed for this step.
(14) Propanal => Propanoyl-CoA. Reaction R09097. No gene is listed for this step.

Trans-cinnamate degradation, trans-cinnamate => acetyl-CoA (module M00545, partly present)
(1) trans-Cinnamate => cis-3-(3-Carboxyethenyl)-3,5-cyclohexadiene-1,2-diol. trans-Cinnamate + Oxygen + NADH + H+ <=> cis-3-(3-Carboxyethenyl)-3,5-cyclohexadiene-1,2-diol + NAD+ (R06783, EC 1.14.12.19). Catalysed by 3-phenylpropionate/trans-cinnamate dioxygenase ferredoxin reductase component: MB84_17910.
(2) cis-3-(3-Carboxyethenyl)-3,5-cyclohexadiene-1,2-diol => trans-2,3-Dihydroxycinnamate. Reaction R06785. No gene is listed for this step.
(3) From the substrate of step 1: trans-Cinnamate => trans-3-Hydroxycinnamate. Reaction R06781. No gene is listed for this step.
(4) trans-3-Hydroxycinnamate => trans-2,3-Dihydroxycinnamate. trans-3-Hydroxycinnamate + Oxygen + NADH + H+ <=> trans-2,3-Dihydroxycinnamate + H2O + NAD+ (R06787, EC 1.14.13.127). Catalysed by 3-(3-hydroxy-phenyl)propionate hydroxylase: MB84_06345, MB84_08310.
(5) trans-2,3-Dihydroxycinnamate => 2-Hydroxy-6-ketononatrienedioate. Reaction R06788. No gene is listed for this step.
(6) 2-Hydroxy-6-ketononatrienedioate => 2-Hydroxy-2,4-pentadienoate. 2-Hydroxy-6-ketononatrienedioate + H2O <=> 2-Hydroxy-2,4-pentadienoate + Fumarate (R06789, EC 3.7.1.14). Catalysed by 2-hydroxy-6-oxonona-2,4-dienedioate hydrolase: MB84_08015.
(7) 2-Hydroxy-2,4-pentadienoate => 4-Hydroxy-2-oxopentanoate. Reaction R02601 (MB84_08005, MB84_10220, MB84_12225), as in step 5 of module M00569.
(8) 4-Hydroxy-2-oxopentanoate => Acetaldehyde. Reaction R00750 (MB84_11830), as in step 6 of module M00569.
(9) Acetaldehyde => Acetyl-CoA. Reaction R00228 (MB84_11825), as in step 7 of module M00569.

Further reactions
  p-Tolualdehyde => Toluate. p-Tolualdehyde + NADP+ + H2O <=> Toluate + NADPH + H+ (R05289, EC 1.2.1.28). Catalysed by benzaldehyde dehydrogenase (NAD): MB84_05680.
  2-Methylbenzaldehyde => o-Toluate. 2-Methylbenzaldehyde + NADP+ + H2O <=> o-Toluate + NADPH + H+ (R05663, EC 1.2.1.28). Catalysed by benzaldehyde dehydrogenase (NAD): MB84_05680.
  3-Methylbenzaldehyde => m-Methylbenzoate. 3-Methylbenzaldehyde + NADP+ + H2O <=> m-Methylbenzoate + NADPH + H+ (R05664, EC 1.2.1.28). Catalysed by benzaldehyde dehydrogenase (NAD): MB84_05680.
  E-Phenylitaconyl-CoA => (2S)-[(R)-Hydroxy(phenyl)methyl]succinyl-CoA. E-Phenylitaconyl-CoA + H2O <=> (2S)-[(R)-Hydroxy(phenyl)methyl]succinyl-CoA (R05599, EC 4.2.1.180). Catalysed by (E)-benzylidenesuccinyl-CoA hydratase: MB84_16750.
  Naphthalene => cis-1,2-Dihydronaphthalene-1,2-diol. Naphthalene + Oxygen + NADH + H+ <=> cis-1,2-Dihydronaphthalene-1,2-diol + NAD+ (R02968, EC 1.14.12.12). Catalysed by naphthalene 1,2-dioxygenase ferredoxin component: MB84_24080; naphthalene 1,2-dioxygenase ferredoxin reductase component: MB84_24095.
  3,4-Dihydroxyphenylacetate => 2-Hydroxy-5-carboxymethylmuconate semialdehyde. 3,4-Dihydroxyphenylacetate + Oxygen <=> 2-Hydroxy-5-carboxymethylmuconate semialdehyde (R03303, EC 1.13.11.15). Catalysed by 3,4-dihydroxyphenylacetate 2,3-dioxygenase: MB84_03030.
  2,3-Dihydroxy-p-cumate => 2-Hydroxy-3-carboxy-6-oxo-7-methylocta-2,4-dienoate. 2,3-Dihydroxy-p-cumate + Oxygen <=> 2-Hydroxy-3-carboxy-6-oxo-7-methylocta-2,4-dienoate (R05248, EC 1.13.11.-). Catalysed by 2,3-dihydroxy-p-cumate/2,3-dihydroxybenzoate 3,4-dioxygenase: MB84_07825.
  2-Hydroxy-3-carboxy-6-oxo-7-methylocta-2,4-dienoate => 2-Hydroxy-6-oxo-7-methylocta-2,4-dienoate. 2-Hydroxy-3-carboxy-6-oxo-7-methylocta-2,4-dienoate <=> 2-Hydroxy-6-oxo-7-methylocta-2,4-dienoate + CO2 (R05377, EC 4.1.1.-). Catalysed by HCOMODA/2-hydroxy-3-carboxy-muconic semialdehyde decarboxylase: MB84_07830.
  2-Oxo-2,3-dihydrofuran-5-acetate => 3-Oxoadipate. 2-Oxo-2,3-dihydrofuran-5-acetate + H2O <=> 3-Oxoadipate (R02991, EC 3.1.1.24). Catalysed by 3-oxoadipate enol-lactonase: MB84_06770, MB84_09855.
  Benzaldehyde => Benzoate. Benzaldehyde + NAD+ + H2O <=> Benzoate + NADH + H+ (R01419, EC 1.2.1.28). Catalysed by benzaldehyde dehydrogenase (NAD): MB84_05680.
  Phthalate => cis-4,5-Dihydroxycyclohexa-1(6),2-diene-1,2-dicarboxylate. Phthalate + Oxygen + NADH + H+ <=> cis-4,5-Dihydroxycyclohexa-1(6),2-diene-1,2-dicarboxylate + NAD+ (R03630, EC 1.14.12.7). Catalysed by phthalate 4,5-dioxygenase: MB84_08085.
  Succinate + 2-Hydroxy-2,4-pentadienoate => 2-Hydroxy-6-oxonona-2,4-diene-1,9-dioate. 2-Hydroxy-2,4-pentadienoate + Succinate <=> 2-Hydroxy-6-oxonona-2,4-diene-1,9-dioate + H2O (R02603, EC 3.7.1.14). Catalysed by 2-hydroxy-6-oxonona-2,4-dienedioate hydrolase: MB84_08015.
  3,4-Dihydroxybenzoate => 3-Carboxy-cis,cis-muconate. 3,4-Dihydroxybenzoate + Oxygen <=> 3-Carboxy-cis,cis-muconate (R01631, EC 1.13.11.3). Catalysed by protocatechuate 3,4-dioxygenase, alpha subunit: MB84_09840; protocatechuate 3,4-dioxygenase, beta subunit: MB84_09835.
  3-Carboxy-cis,cis-muconate => 2-Carboxy-2,5-dihydro-5-oxofuran-2-acetate. 2-Carboxy-2,5-dihydro-5-oxofuran-2-acetate <=> 3-Carboxy-cis,cis-muconate (R03307, EC 5.5.1.2). Catalysed by 3-carboxy-cis,cis-muconate cycloisomerase: MB84_09845.
  2-Carboxy-2,5-dihydro-5-oxofuran-2-acetate => 2-Oxo-2,3-dihydrofuran-5-acetate. 2-Carboxy-2,5-dihydro-5-oxofuran-2-acetate <=> 2-Oxo-2,3-dihydrofuran-5-acetate + CO2 (R03470, EC 4.1.1.44). Catalysed by 4-carboxymuconolactone decarboxylase: MB84_09850.
  4-Hydroxybenzoate => 3,4-Dihydroxybenzoate. 4-Hydroxybenzoate + Oxygen + NADPH + H+ <=> 3,4-Dihydroxybenzoate + NADP+ + H2O (R01298, EC 1.14.13.2). Catalysed by p-hydroxybenzoate 3-monooxygenase: MB84_09865.
  3-Hydroxybenzaldehyde => 3-Hydroxybenzoate. 3-Hydroxybenzaldehyde + NAD+ + H2O <=> 3-Hydroxybenzoate + NADH + H+ (R07667, EC 1.2.1.28). Catalysed by benzaldehyde dehydrogenase (NAD): MB84_05680.
  Phenol => 4-Hydroxybenzoate. 4-Hydroxybenzoate <=> Phenol + CO2 (R01238, EC 4.1.1.61). Catalysed by flavin prenyltransferase: MB84_02030.
  3-(3-Hydroxyphenyl)propanoic acid => 3-(2,3-Dihydroxyphenyl)propanoate. 3-(3-Hydroxyphenyl)propanoic acid + Oxygen + NADH + H+ <=> 3-(2,3-Dihydroxyphenyl)propanoate + H2O + NAD+ (R06786, EC 1.14.13.127). Catalysed by 3-(3-hydroxy-phenyl)propionate hydroxylase: MB84_06345, MB84_08310.
  Phenylpropanoate => cis-3-(Carboxy-ethyl)-3,5-cyclo-hexadiene-1,2-diol. Phenylpropanoate + Oxygen + NADH + H+ <=> cis-3-(Carboxy-ethyl)-3,5-cyclo-hexadiene-1,2-diol + NAD+ (R06782, EC 1.14.12.19). Catalysed by 3-phenylpropionate/trans-cinnamate dioxygenase ferredoxin reductase component: MB84_17910.
  1-Methylnaphthalene => cis-1,2-Dihydroxy-1,2-dihydro-8-methylnaphthalene. 1-Methylnaphthalene + Oxygen + NADH + H+ <=> cis-1,2-Dihydroxy-1,2-dihydro-8-methylnaphthalene + NAD+ (R06909, EC 1.14.12.12). Catalysed by naphthalene 1,2-dioxygenase ferredoxin component: MB84_24080; naphthalene 1,2-dioxygenase ferredoxin reductase component: MB84_24095.
  1-Hydroxymethylnaphthalene => 1-Naphthaldehyde. 1-Hydroxymethylnaphthalene + NAD+ <=> 1-Naphthaldehyde + NADH + H+ (R06917, EC 1.1.1.1). Catalysed by S-(hydroxymethyl)glutathione dehydrogenase / alcohol dehydrogenase: MB84_00480; alcohol dehydrogenase: MB84_02220.
  (2-Naphthyl)methanol => 2-Naphthaldehyde. (2-Naphthyl)methanol + NAD+ <=> 2-Naphthaldehyde + NADH + H+ (R06927, EC 1.1.1.1). Catalysed by S-(hydroxymethyl)glutathione dehydrogenase / alcohol dehydrogenase: MB84_00480; alcohol dehydrogenase: MB84_02220.
  Nitrobenzene => Catechol. Nitrobenzene + Oxygen + NADH + H+ <=> Catechol + Nitrite + NAD+ (R07706, EC 1.14.12.23). Catalysed by naphthalene 1,2-dioxygenase ferredoxin component: MB84_24080; naphthalene 1,2-dioxygenase ferredoxin reductase component: MB84_24095.
  2,4-Dinitrotoluene => 4-Methyl-5-nitrocatechol. 2,4-Dinitrotoluene + NADH + Oxygen + H+ <=> 4-Methyl-5-nitrocatechol + NAD+ + Nitrite (R09233, EC 1.14.12.24). Catalysed by naphthalene 1,2-dioxygenase ferredoxin component: MB84_24080; naphthalene 1,2-dioxygenase ferredoxin reductase component: MB84_24095.
